One subsystem of Lactobacillus rhamnosus strain ASCC 1521 (Tjmoutinho/Lactobacillus), a genome-scale metabolic model of Lacticaseibacillus rhamnosus: 10 reactions and 6 genes.
The model file names no subsystems; reactions are grouped by the subsystem or pathway that their identifiers have in BiGG, VMH, KEGG or MetaCyc, so a group may be only a fragment of its pathway.

reaction | equation | compartment | EC | gene rule | PMID
CoA:apo-[acyl-carrier-protein] pantetheinephosphotransferase | CoA + apo-ACP <-> Adenosine 3-5-bisphosphate + ACP | cytosol | 2.7.8.-, 2.7.8.7 | 47715_._211_._peg_._513 | -
ATP:pantothenate 4'-phosphotransferase | ATP + PAN <-> ADP + H+ + 4-phosphopantothenate | cytosol | 2.7.1.33 | 47715_._211_._peg_._1862 or 47715_._211_._peg_._1862 | -
(R)-4'-Phosphopantothenate:L-cysteine ligase | CTP + L-Cysteine + 4-phosphopantothenate -> PPi + CMP + 2 H+ + (R)-4'-Phosphopantothenoyl-L-cysteine | cytosol | 6.3.2.5 | 47715_._211_._peg_._989 | -
ATP:pantothenate 4'-phosphotransferase | ATP + N-Pantothenoylcysteine <-> ADP + H+ + (R)-4'-Phosphopantothenoyl-L-cysteine | cytosol | 2.7.1.33 | 47715_._211_._peg_._1862 | -
N-[(R)-4'-Phosphopantothenoyl]-L-cysteine carboxy-lyase | H+ + (R)-4'-Phosphopantothenoyl-L-cysteine -> CO2 + Phosphopantetheine | cytosol | 4.1.1.36 | 47715_._211_._peg_._989 and 47715_._211_._peg_._989 | -
ATP:pantetheine-4'-phosphate adenylyltransferase | ATP + Phosphopantetheine <-> PPi + Dephospho-CoA | cytosol | 2.7.7.3 | 47715_._211_._peg_._2513 | -
ATP:dephospho-CoA 3'-phosphotransferase | ATP + Dephospho-CoA -> ADP + CoA + H+ | cytosol | 2.7.1.24 | 47715_._211_._peg_._1071 | -
ATP:pantothenate 4'-phosphotransferase | ATP + Pantetheine <-> ADP + H+ + Phosphopantetheine | cytosol | 2.7.1.33, 2.7.1.34 | 47715_._211_._peg_._1862 | -
(R)-4'-Phosphopantothenate:L-cysteine ligase | ATP + L-Cysteine + 4-phosphopantothenate -> PPi + AMP + 2 H+ + (R)-4'-Phosphopantothenoyl-L-cysteine | cytosol | 6.3.2.5, 6.3.2.51 | 47715_._211_._peg_._989 | -
5,10-Methylenetetrahydrofolate:3-methyl-2-oxobutanoate hydroxymethyltransferase | H2O + 3-Methyl-2-oxobutanoate + 5-10-Methylenetetrahydrofolate <-> Tetrahydrofolate + 2-Dehydropantoate | cytosol | 2.1.2.11 | 47715_._211_._peg_._1124 | -

Genes: 47715_._211_._peg_._989, 47715_._211_._peg_._1071, 47715_._211_._peg_._2513, 47715_._211_._peg_._513, 47715_._211_._peg_._1862, 47715_._211_._peg_._1124

Subsystem: Pantothenate and CoA biosynthesis